NUCLEOTIDE SALVAGE PATHWAY in an organism or community that the file does not name
Subsystem of reduced_model_S16 (LewisLabUCSD/iCHO3K), a genome-scale metabolic model of an organism or community that the file does not name. It holds 3 reactions and 2 genes.

- adenine + 5-phospho-alpha-d-ribose 1-diphosphate => amp c10h12n5o7p + diphosphate in the cytosol. adenine phosphoribosyltransferase (EC 2.4.2.7, 2.4.2.8), encoded by Aprt.
- 5-phospho-alpha-d-ribose 1-diphosphate + guanine => diphosphate + gmp c10h12n5o8p in the cytosol. guanine phosphoribosyltransferase (EC 2.4.2.22, 2.4.2.7, 2.4.2.8), encoded by Hprt1.
- 5-phospho-alpha-d-ribose 1-diphosphate + hypoxanthine => diphosphate + imp c10h11n4o8p in the cytosol. hypoxanthine phosphoribosyltransferase (Hypoxanthine) (EC 2.4.2.8), encoded by Hprt1.

Genes: Aprt, Hprt1